One subsystem of Pseudomonas_aeruginosa_SPT18_SEED_model (liaochen1988/Source_code_for_Pseudomonas_Metabolomics_Paper), a genome-scale metabolic model of Pseudomonas aeruginosa: 18 reactions and 14 genes.
The model file names no subsystems; reactions are grouped by the subsystem or pathway that their identifiers have in BiGG, VMH, KEGG or MetaCyc, so a group may be only a fragment of its pathway.

reaction | equation | compartment | EC | gene rule | PMID
phosphoenolpyruvate D arabinose 5 phosphate C 1 carboxyvinyltransferase phosphate hydrolysing 2 carboxy 2 oxoethyl forming | H2O + Phosphoenolpyruvate + D-Arabinose5-phosphate => Phosphate + 3-Deoxy-D-manno-octulosonate8-phosphate | cytosol_0 | 2.5.1.55, 4.1.2.16 | fig|287.6646.peg.1446 | -
3-Deoxy-D-manno-octulosonate-8-phosphate 8-phosphohydrolase | H2O + 3-Deoxy-D-manno-octulosonate8-phosphate => Phosphate + KDO | cytosol_0 | 3.1.3.45 | fig|287.6646.peg.5334 | -
CTP:3-deoxy-D-manno-octulosonate cytidylyltransferase | CTP + KDO => PPi + H+ + CMP-KDO | cytosol_0 | 2.7.7.38 | fig|287.6646.peg.2169 or (fig|287.6646.peg.2996 or fig|287.6646.peg.1431) | -
CMP 3 deoxy D manno oct 2 ulosonate KDO lipid IVA 3 deoxy D manno oct 2 ulosonate transferase | KDO-lipid IV(A) + CMP-KDO => kdo2-lipid iva + CMP + H+ | cytosol_0 | 2.4.99.13 | unknown gene | -
Endotoxin Synthesis (lauroyl transferase) | kdo2-lipid iva + Dodecanoyl-ACP => Lauroyl-KDO2-lipid IV(A) + ACP | cytosol_0 | 2.3.1.-, 2.3.1.241 | fig|287.6646.peg.1859 or fig|287.6646.peg.11 | -
Endotoxin Synthesis (myristoyl transferase) | Lauroyl-KDO2-lipid IV(A) + Myristoyl-ACP => ACP + kdo2-lipid a | cytosol_0 | 2.3.1.- | unknown gene | -
CMP 3 deoxy D manno oct 2 ulosonate lipid IVA 3 deoxy D manno oct 2 ulosonate transferase | CMP-KDO + Lipid IV(A) => H+ + KDO-lipid IV(A) + CMP | cytosol_0 | 2.4.99.12 | unknown gene | -
3 Hydroxytetradecanoly acyl carrier protein UDP N acetyl glucosamine 3 O 3 hydroxytetradecanoyltransferase | UDP-N-acetylglucosamine + H+ + HMA => UDP-3-O-(beta-hydroxymyristoyl)-N-acetylglucosamine + ACP | cytosol_0 | 2.3.1.129 | fig|287.6646.peg.1438 | -
UDP 3 O 3R 3 hydroxymyristoyl N acetylglucosamine amidohydrolase | H2O + UDP-3-O-(beta-hydroxymyristoyl)-N-acetylglucosamine <=> Acetate + UDP-3-O-(beta-hydroxymyristoyl)-D-glucosamine | cytosol_0 | 3.5.1.108 | fig|287.6646.peg.5280 | -
3R 3 hydroxymyristoyl acyl carrier protein UDP 3 O 3R 3 hydroxymyristoyl alpha D glucosamine N acetyltransferase | UDP-3-O-(beta-hydroxymyristoyl)-D-glucosamine + HMA => UDP-2,3-bis(3-hydroxytetradecanoyl)glucosamine + ACP | cytosol_0 | 2.3.1.191 | fig|287.6646.peg.1436 | -
UDP 2 3 bis3 hydroxytetradecanoylglucosamine 2 3 bis 3 hydroxytetradecanoyl alpha D glucosaminyl 1 phosphate 2 3 bis3 hydroxytetradecanoyl glucosaminyltransferase | UDP-2,3-bis(3-hydroxytetradecanoyl)glucosamine + Lipid X <=> UDP + Lipid A disaccharide | cytosol_0 | 2.4.1.182 | fig|287.6646.peg.1439 | -
ATP 2 3 2 3 tetrakis3 hydroxytetradecanoyl D glucosaminyl beta D 1 6 glucosaminyl alpha phosphate 4 O phosphotransferase | ATP + Lipid A disaccharide <=> ADP + H+ + Lipid IV(A) | cytosol_0 | 2.7.1.130 | fig|287.6646.peg.2167 | -
UDP 2 3 bis3R 3 hydroxymyristoyl alpha D glucosamine 2 3 bis3R 3 hydroxymyristoyl beta D glucosaminyl 1 phosphate phosphohydrolase | H2O + UDP-2,3-bis(3-hydroxytetradecanoyl)glucosamine => 2 H+ + UMP + Lipid X | cytosol_0 | 3.6.1.54 | fig|287.6646.peg.3933 | -
D glycero beta D manno heptose 7 phosphate aldose ketose isomerase | Sedoheptulose7-phosphate => D-Glycero-D-manno-heptose7-phosphate | cytosol_0 | 5.3.1.28 | unknown gene | -
ATP D glycero beta D manno heptose 7 phosphate 1 phosphotransferase | ATP + D-Glycero-D-manno-heptose7-phosphate => ADP + D-Glycero-D-manno-heptose1-7-bisphosphate + H+ | cytosol_0 | 2.7.1.167 | unknown gene | -
D glycero beta D manno heptose 1 7 bisphosphate 7 phosphohydrolase | D-Glycero-D-manno-heptose1-7-bisphosphate + H2O => D-Glycero-D-manno-heptose1-phosphate + Phosphate | cytosol_0 | 3.1.3.82 | unknown gene | -
ATP D glycero beta D manno heptose 1 phosphate adenylyltransferase | ATP + D-Glycero-D-manno-heptose1-phosphate => PPi + ADP-D-glycero-D-manno-heptose | cytosol_0 | 2.7.7.70 | unknown gene | -
ADP-D-glycero-D-manno-heptose 6-epimerase | ADP-D-glycero-D-manno-heptose <=> ADP-L-glycero-D-manno-heptose | cytosol_0 | 5.1.3.20 | fig|287.6646.peg.1754 | -

Subsystem: Lipopolysaccharide biosynthesis